faecalibacterium_taiwanense (brovolia/bacmodel): chitin derivatives degradation
Organism: Faecalibacterium taiwanense
5 reactions and 3 genes.

reaction | equation | compartment | EC | gene rule | PMID
ATP:D-glucosamine 6-phosphotransferase | ATP + GLUM => H+ + ADP + D-Glucosamine phosphate | cytosol | 2.7.1.1, 2.7.1.2 | scaffold4_size319973_18 | -
D-glucosamine-6-phosphate aminohydrolase (ketol isomerizing) | H2O + D-Glucosamine phosphate => NH3 + D-fructose-6-phosphate | cytosol | 3.5.99.6 | scaffold10_size101087_63 | -
D-glucosamine-6-phosphate aminohydrolase (ketol isomerizing) | H2O + D-Glucosamine phosphate => NH3 + 6-O-phosphonato-beta-D-fructofuranose | cytosol | 3.5.99.6 | scaffold10_size101087_63 | -
N-Acetyl-D-glucosamine-6-phosphate amidohydrolase | H2O + N-Acetyl-D-glucosamine 6-phosphate => Acetate + D-Glucosamine phosphate | cytosol | 3.5.1.25 | scaffold5_size311984_145 | -
N-Acetyl-D-galactosamine 6-phosphate amidohydrolase | H2O + N-Acetyl-D-galactosamine 6-phosphate <=> Acetate + D-Galactosamine 6-phosphate | cytosol | 3.5.1.25 | scaffold5_size311984_145 | -